NAW_salarecon (opencobra/COBRA.tutorials): Purine and Pyrimidine Biosynthesis
Organism: an organism or community that the file does not name
19 reactions and 41 genes.
The model file names no subsystems; reactions are grouped by the subsystem or pathway that their identifiers have in BiGG, VMH, KEGG or MetaCyc, so a group may be only a fragment of its pathway.

reaction | equation | compartment | EC | gene rule | PMID
ASPCT: Aspartate carbamoyltransferase | L-Aspartate + Carbamoyl phosphate => H+ + Phosphate + N-Carbamoyl-L-aspartate | cytosol | 2.1.3.2 | G_106571444 or G_106607850 | -
DHORTS: Dihydroorotase | H2O + (S)-Dihydroorotate <=> H+ + N-Carbamoyl-L-aspartate | cytosol | 3.5.2.3 | G_106571444 or G_106607850 | -
CTPS2: CTP synthase (glutamine) | H2O + ATP + L-Glutamine + UTP => 2 H+ + L-Glutamate + ADP + Phosphate + CTP | cytosol | 6.3.4.2 | G_106570266 or G_106584221 or G_106588651 | -
PRASCSi: Phosphoribosylaminoimidazolesuccinocarboxamide synthase | ATP + L-Aspartate + 5-amino-1-(5-phospho-D-ribosyl)imidazole-4-carboxylate <=> H+ + ADP + Phosphate + (S)-2-[5-Amino-1-(5-phospho-D-ribosyl)imidazole-4-carboxamido]succinate | cytosol | 6.3.2.6 | G_106560225 or G_106560280 or G_106584129 | -
ADSL2r: Adenylosuccinate lyase | (S)-2-[5-Amino-1-(5-phospho-D-ribosyl)imidazole-4-carboxamido]succinate <=> Fumarate + 5-Amino-1-(5-Phospho-D-ribosyl)imidazole-4-carboxamide | cytosol | 4.3.2.2 | G_106600892 or G_106607442 | -
AICART: Phosphoribosylaminoimidazolecarboxamide formyltransferase | 10-Formyltetrahydrofolate + 5-Amino-1-(5-Phospho-D-ribosyl)imidazole-4-carboxamide <=> 5,6,7,8-Tetrahydrofolate + 5-Formamido-1-(5-phospho-D-ribosyl)imidazole-4-carboxamide | cytosol | 2.1.2.3 | G_100195121 or G_106575709 | -
IMPC: IMP cyclohydrolase | H2O + IMP <=> 5-Formamido-1-(5-phospho-D-ribosyl)imidazole-4-carboxamide | cytosol | 2.1.2.3, 3.5.4.10 | G_100195121 or G_106575709 | -
ORPT: Orotate phosphoribosyltransferase | Diphosphate + Orotidine 5'-phosphate <=> 5-Phospho-alpha-D-ribose 1-diphosphate + Orotate | cytosol | 2.4.2.10 | G_100380605 or G_106581832 | -
GLUPRT: Glutamine phosphoribosyldiphosphate amidotransferase | H2O + 5-Phospho-alpha-D-ribose 1-diphosphate + L-Glutamine => Diphosphate + L-Glutamate + 5-Phospho-beta-D-ribosylamine | cytosol | 2.4.2.14 | G_100194926 or G_106560282 | -
PRAGSr: Phosphoribosylglycinamide synthase | ATP + Glycine + 5-Phospho-beta-D-ribosylamine <=> H+ + ADP + Phosphate + N1-(5-Phospho-D-ribosyl)glycinamide | cytosol | 6.3.4.13 | G_106575120 | -
GARFT: Phosphoribosylglycinamide formyltransferase | 10-Formyltetrahydrofolate + N1-(5-Phospho-D-ribosyl)glycinamide => H+ + 5,6,7,8-Tetrahydrofolate + N2-Formyl-N1-(5-phospho-D-ribosyl)glycinamide | cytosol | 2.1.2.2 | G_106575120 | -
PRFGS: Phosphoribosylformylglycinamidine synthase | H2O + ATP + L-Glutamine + N2-Formyl-N1-(5-phospho-D-ribosyl)glycinamide => H+ + L-Glutamate + ADP + Phosphate + 2-(Formamido)-N1-(5-phospho-D-ribosyl)acetamidine | cytosol | 6.3.5.3 | G_106613946 | -
PRAIS: Phosphoribosylaminoimidazole synthase | ATP + 2-(Formamido)-N1-(5-phospho-D-ribosyl)acetamidine => 2 H+ + ADP + Phosphate + 5-amino-1-(5-phospho-D-ribosyl)imidazole | cytosol | 6.3.3.1 | G_106575120 | -
OMPDC: Orotidine-5'-phosphate decarboxylase | H+ + Orotidine 5'-phosphate => CO2 + UMP | cytosol | 4.1.1.23 | G_100380605 or G_106581832 | -
ADSS: Adenylosuccinate synthase | L-Aspartate + GTP + IMP => 2 H+ + Phosphate + N6-(1,2-Dicarboxyethyl)-AMP + GDP | cytosol | 6.3.4.4 | G_100194620 or G_100194621 or G_100195168 or G_100195211 or G_106563477 or G_106589688 or G_106610853 or G_106610855 | -
ADSL1r: Adenylsuccinate lyase | N6-(1,2-Dicarboxyethyl)-AMP => AMP + Fumarate | cytosol | 4.3.2.2 | G_106600892 or G_106607442 | -
GMPS2: GMP synthase | H2O + ATP + L-Glutamine + Xanthosine 5'-phosphate => 2 H+ + AMP + Diphosphate + L-Glutamate + GMP | cytosol | 6.3.5.2 | G_106581456 or G_106613275 or G_106613353 | -
GMPR: GMP reductase | 2 H+ + NADPH + GMP <=> NADP+ + Ammonium + IMP | cytosol | 1.7.1.7 | G_100195935 or G_106577801 or G_106588810 or G_106606117 or G_106608854 | -
IMPD: IMP dehydrogenase | H2O + NAD+ + IMP => H+ + NADH + Xanthosine 5'-phosphate | cytosol | 1.1.1.205 | G_100196657 or G_100306833 or G_106561215 or G_106566785 or G_106573524 or G_106576497 or G_106609577 | -

Genes: G_106571444, G_106607850, G_100194620, G_100194621, G_100195168, G_100195211, G_106563477, G_106589688, G_106610853, G_106610855, G_106570266, G_106584221, G_106588651, G_106581456, G_106613275, G_106613353, G_100195935, G_106577801, G_106588810, G_106606117, G_106608854, G_100196657, G_100306833, G_106561215, G_106566785, G_106573524, G_106576497, G_106609577, G_106613946, G_100194926, G_106560282, G_106575120, G_106560225, G_106560280, G_106584129, G_106600892, G_106607442, G_100195121, G_106575709, G_100380605, G_106581832